EMBL GEMs Clostridium pasteurianum DSM 525 ATCC 6013: Alanine and Aspartate Metabolism
Organism: Clostridium pasteurianum DSM 525 ATCC 6013
8 reactions and 12 genes.
The model file names no subsystems; reactions are grouped by the subsystem or pathway that their identifiers have in BiGG, VMH, KEGG or MetaCyc, so a group may be only a fragment of its pathway.

1. Alanine racemase, EC 5.1.1.1
   L-Alanine <=> D-Alanine  (cytosol)
   Genes: alr [WP_003442920_1]

2. L-alanine transaminase, EC 2.6.1.2
   2-Oxoglutarate + L-Alanine <=> L-Glutamate + Pyruvate  (cytosol)
   Genes: AQ983_RS16085 [WP_003446870_1] or AQ983_RS03820 [WP_003446912_1]

3. Aspartate transaminase, EC 2.6.1.1
   2-Oxoglutarate + L-Aspartate <=> L-Glutamate + Oxaloacetate  (cytosol)
   Genes: AQ983_RS09825 [WP_003442291_1] or pdxR [WP_003443765_1] or AQ983_RS19120 [WP_003445170_1] or AQ983_RS16545 [WP_003446427_1] or AQ983_RS03820 [WP_003446912_1] or AQ983_RS00285 [WP_003448279_1]

4. E L-alanine-alpha-keto acid aminotransferase, EC 2.6.1.12
   L-Alanine + Oxaloacetate <=> L-Aspartate + Pyruvate  (cytosol)
   Genes: AQ983_RS00285 [WP_003448279_1]

5. Asparagine synthase (glutamine-hydrolysing), EC 6.3.5.4
   L-Aspartate + ATP + L-Glutamine + H2O => AMP + L-Asparagine + L-Glutamate + H+ + Diphosphate  (cytosol)
   Genes: asnB [WP_003447673_1]

6. L-asparaginase, EC 3.5.1.38
   L-Asparagine + H2O => L-Aspartate + Ammonium  (cytosol)
   Genes: AQ983_RS12285 [WP_003447476_1]

7. L-aspartase, EC 4.3.1.1
   L-Aspartate => Fumarate + Ammonium  (cytosol)
   Genes: AQ983_RS10530 [WP_003441934_1]

8. Aspartate semialdehyde dehydrogenase  irreversible, EC 1.2.1.11
   4-Phospho-L-aspartate + H+ + NADPH => L-Aspartate 4-semialdehyde + NADP+ + Phosphate  (cytosol)
   Genes: asd [WP_003445218_1]